One subsystem of AGORA2 Alistipes timonensis JC136, a genome-scale metabolic model of Alistipes timonensis JC136, version 2.01: 9 reactions and 9 genes.

reaction | equation | compartment | EC | gene rule | PMID
arabinose-5-phosphate isomerase | D-ribulose 5-phosphate(2-) ⇌ D-Arabinose 5-phosphate | cytosol | 5.3.1.13 | BLU78_RS03705 | -
glucuronate isomerase (D-glucuronate) | D-glucuronate ⇌ D-Fructuronate | cytosol | 5.3.1.12 | uxaC | -
Mannonate oxidoreductase | D-Mannonate + NAD+ ⇌ D-Fructuronate + H+ + NADH | cytosol | 1.1.1.57 | BLU78_RS02545 | -
glucuronate isomerase (D-galacturonate) | D-Galacturonate ⇌ D-Tagaturonate | cytosol | 5.3.1.12 | uxaC | -
tagaturonate reductase | D-Altronate + NAD+ ⇌ H+ + NADH + D-Tagaturonate | cytosol | 1.1.1.58 | BLU78_RS08415 | -
D-mannonate hydrolyase | D-Mannonate → 2-Dehydro-3-deoxy-D-gluconate + H2O | cytosol | 4.2.1.8 | uxuA | -
2-dehydro-3-deoxygluconokinase | 2-Dehydro-3-deoxy-D-gluconate + ATP → 2-Dehydro-3-deoxy-D-gluconate 6-phosphate + ADP + H+ | cytosol | 2.7.1.178, 2.7.1.45 | BLU78_RS08445 or BLU78_RS08430 | -
Rhamnulokinase | ATP + L-xylulose ⇌ ADP + H+ + L-Xylulose 1-phosphate | cytosol | 2.7.1.5 | BLU78_RS03070 | -
xylose isomerase | aldehydo-D-xylose ⇌ D-xylulose | cytosol | 5.3.1.5 | xylA | -

Genes: BLU78_RS03705, BLU78_RS08445, BLU78_RS08430, uxaC, BLU78_RS02545, uxuA, BLU78_RS03070, BLU78_RS08415, xylA

Subsystem: Pentose and glucuronate interconversions